One subsystem of Path2Models BMID000000141828, a genome-scale metabolic model of Dehalococcoides sp. (strain GT): 3 reactions and 2 genes.
The model assigns no subsystems; reactions are grouped by the KEGG pathway of their KEGG reaction, so a group may be only a fragment of its pathway. Arrows are two-way because the pipeline did not curate directions.

- H2O + L-cysteinylglycine ⇌ glycine + L-cysteine zwitterion in the intracellular. L-cysteinylglycine dipeptidase (EC 3.4.11.1, 3.4.11.2, 3.4.11.23, 3.4.13.-, 3.4.13.18, 3.4.13.3), encoded by DehalGT_0867. KEGG R00899.
- H2O + R-S-Cysteinylglycine ⇌ S-alkyl-L-cysteine + glycine in the intracellular. R04951 (EC 3.4.11.1, 3.4.11.2, 3.4.11.23, 3.4.13.-), encoded by DehalGT_0867. KEGG R04951.
- CO(2) + 2-oxoglutarate + NADPH ⇌ NADP(+) + isocitrate(3-) in the intracellular. Isocitrate:NADP+ oxidoreductase (decarboxylating) (EC 1.1.1.42), encoded by DehalGT_0391. KEGG R00267.

Genes: DehalGT_0867, DehalGT_0391

Subsystem: Glutathione metabolism